One subsystem of Generated by homology with MetaCyc database (JunGeng/Microbiota-D3), a genome-scale metabolic model of Ruminococcus champanellensis 18P13 = JCM 17042: 6 reactions and 6 genes.

reaction | equation | compartment | EC | gene rule | PMID
glutamate dehydrogenase 1 (NADP-dependent);glutamate dehydrogenase 2 (NADP-dependent);glutamate dehydrogenase (NADP-dependent);L-glutamate:NADP+ oxidoreductase (deaminating) | L-glutamate + NADP+ + H2O <-> 2-oxoglutarate + ammonium + NADPH + H+ | system | 1.4.1.4 | gdhA [WP_015559209.1] | -
isocitrate dehydrogenase;NADP-dependent isocitrate dehydrogenase;NADP+-dependent isocitrate dehydrogenase | NADP+ + D-threo-isocitrate <-> 2-oxoglutarate + CO2 + NADPH | system | 1.1.1.42 | RUM_RS10205 [WP_015559029.1] | -
fumarase;fumarate hydratase;fumarase C;fumarase A;fumarase B | (S)-malate <-> fumarate + H2O | system | 4.2.1.2 | fumC [WP_015558155.1] | -
citrate synthase | acetyl-CoA + oxaloacetate + H2O -> citrate + CoA + H+ | system | 2.3.3.16, 2.3.3.1 | RUM_RS05620 [WP_015558222.1] or WP_147645628.1 | -
citrate hydro-lyase;citrate dehydratase;citrate hydro-lyase (cis-aconitate-forming);aconitase;aconitate hydratase;Cytoplasmic aconitate hydratase | citrate <-> cis-aconitate + H2O | system | - | RUM_RS10215 [WP_015559031.1] | -
D-threo-isocitrate hydro-lyase (cis-aconitate-forming);aconitate hydratase;aconitase | cis-aconitate + H2O <-> D-threo-isocitrate | system | - | RUM_RS10215 [WP_015559031.1] | -

Subsystem: partial TCA cycle (obligate autotrophs)